iCN718 strain model 470.1576: Urea cycle and metabolism of amino groups
Organism: Acinetobacter baumannii strain 470.1576
20 reactions and 24 genes.

- ATP C10H12N5O13P3 + L-Glutamate => ADP C10H12N5O10P2 + L-Glutamate 5-phosphate in the cytosol. Glutamate 5-kinase (EC 2.7.2.11), encoded by ABAYE0962.
- L-Glutamate 5-phosphate + H+ + NADPH => L-Glutamate 5-semialdehyde + NADP+ + Phosphate in the cytosol. Glutamate-5-semialdehyde dehydrogenase (EC 1.2.1.41), encoded by ABAYE3276.
- L-Glutamate 5-semialdehyde <=> 1-Pyrroline-5-carboxylate + H2O + H+ in the cytosol. L-glutamate 5-semialdehyde dehydratase (spontaneous), no gene assigned.
- 1-Pyrroline-5-carboxylate + 2 H+ + NADPH <=> NADP+ + L-Proline in the cytosol. Pyrroline-5-carboxylate reductase (EC 1.5.1.2), encoded by ABAYE2533 or ABAYE3151.
- 1-Pyrroline-5-carboxylate + 2 H+ + NADH => NAD+ + L-Proline in the cytosol. Pyrroline-5-carboxylate reductase(nadh) (EC 1.5.1.2, 1.5.99.8), encoded by ABAYE2533 or ABAYE3151.
- Acetyl-CoA + L-Glutamate => N-Acetyl-L-glutamate + CoA + H+ in the cytosol. N-acetylglutamate synthase (EC 2.3.1.1), encoded by ABAYE3105 or ABAYE3839.
- N-Acetyl-L-glutamate + ATP C10H12N5O13P3 => N-Acetyl-L-glutamyl 5-phosphate + ADP C10H12N5O10P2 in the cytosol. Acetylglutamate kinase (EC 2.7.2.8), encoded by ABAYE2927.
- N-Acetyl-L-glutamyl 5-phosphate + H+ + NADPH => N-Acetyl-L-glutamate 5-semialdehyde + NADP+ + Phosphate in the cytosol. N-acetyl-g-glutamyl-phosphate reductase (EC 1.2.1.38), encoded by ABAYE1653.
- N-Acetyl-L-glutamate 5-semialdehyde + L-Glutamate => N2-Acetyl-L-ornithine + 2-Oxoglutarate in the cytosol. Acetylornithine transaminase (EC 2.6.1.11), encoded by ABAYE1625.
- N2-Acetyl-L-ornithine + L-Glutamate <=> N-Acetyl-L-glutamate + Ornithine in the cytosol. Ornithine transacetylase (EC 2.3.1.35), encoded by ABAYE3105.
- Carbamoyl phosphate + Ornithine => L-Citrulline + H+ + Phosphate in the cytosol. Ornithine carbamoyltransferase (EC 2.1.3.3), encoded by ABAYE1571.
- L-Aspartate + ATP C10H12N5O13P3 + L-Citrulline <=> AMP C10H12N5O7P + N(omega)-(L-Arginino)succinate + H+ + Diphosphate in the cytosol. Argininosuccinate synthase (EC 6.3.4.5), encoded by ABAYE2641.
- N(omega)-(L-Arginino)succinate <=> L-Arginine + Fumarate in the cytosol. Argininosuccinate lyase (EC 4.3.2.1), encoded by ABAYE3511.
- H2O + N4 Acetylaminobutanal C6H11NO2 + NAD+ <=> 4 Acetamidobutanoate C6H10NO3 + 2 H+ + NADH in the cytosol. N4 AcetylaminobutanalNAD oxidoreductase (EC 1.2.1.3), encoded by ABAYE1028 or ABAYE1460 or ABAYE2837.
- 4-Aminobutanal + H2O + NADP+ <=> 4-Aminobutanoate + 2 H+ + NADPH in the cytosol. 4-Aminobutyraldehyde:NAD+ oxidoreductase (EC 1.2.1, 1.2.1.3), encoded by ABAYE1028 or ABAYE1460 or ABAYE2837.
- 4-Aminobutanoate + L-Histidine <=> H2O + Homocarnosine in the cytosol. Alpha-Aminobutyryl histidine hydrolase (EC 3.4.13.18, 3.4.13.20, 3.4.13.3), encoded by ABAYE1209.
- 5-Methylthioadenosine + H2O <=> 5-Methylthio-D-ribose + Adenine in the cytosol. Methylthioadenosine nucleosidase (EC 3.2.2.16, 3.2.2.9), encoded by ABAYE3028 or ABAYE3846.
- 4 Guanidinobutanamide C5H13N4O + H2O <=> 4 Guanidinobutanoate C5H11N3O2 + Ammonium in the cytosol. GUANIDINOBUTANAMIDE-NH3-RXN (EC 3.5.1.4), encoded by ABAYE1700 or ABAYE2422.
- H2O + 2 H+ + Urea CH4N2O <=> CO2 + 2 Ammonium in the cytosol. Urease (EC 3.5.1.5), encoded by ABAYE2776 and ABAYE2777 and ABAYE2778.
- Allophanate C2H3N2O3 + H2O + 3 H+ <=> 2 CO2 + 2 Ammonium in the cytosol. Allophanate hydrolase (EC 3.5.1.54), encoded by ABAYE2439.